Glycerolipid metabolism - Brevundimonas sp. NIBR11
KEGG pathway bren00561
Organism: Brevundimonas sp. NIBR11 (Prokaryotes > Bacteria > Alphaproteobacteria > Brevundimonas)
Derived from the reference map by orthology, which does not show that the pathway is active here.
Only part of this genome's gene assignments is listed here.
Class: Metabolism > Lipid metabolism

## Reactions
  Glycerol => sn-Glycerol 3-phosphate. ATP + Glycerol <=> ADP + sn-Glycerol 3-phosphate (R00847, EC 2.7.1.30). Catalysed by glycerol kinase: glpK (KKHFBJBL_02710).
  Acyl phosphate + sn-Glycerol 3-phosphate => 1-Acyl-sn-glycerol 3-phosphate. Acyl phosphate + sn-Glycerol 3-phosphate <=> 1-Acyl-sn-glycerol 3-phosphate + Orthophosphate (R12241, EC 2.3.1.275). Catalysed by acyl phosphate:glycerol-3-phosphate acyltransferase: plsY (KKHFBJBL_01619).
  1,2-Diacyl-sn-glycerol => 1,2-Diacyl-3-alpha-D-glucosyl-sn-glycerol. UDP-glucose + 1,2-Diacyl-sn-glycerol <=> UDP + 1,2-Diacyl-3-alpha-D-glucosyl-sn-glycerol (R10850, EC 2.4.1.337). Catalysed by 1,2-diacylglycerol 3-alpha-glucosyltransferase/glucuronosyltransferase: mgtA (KKHFBJBL_02495).
  Glycerol <=> D-Glyceraldehyde. Glycerol + NADP+ <=> D-Glyceraldehyde + NADPH + H+ (R01041, EC 1.1.1.2). Catalysed by alcohol dehydrogenase (NADP+): adhC2_1 (KKHFBJBL_00958), adhC2_2 (KKHFBJBL_02734).
  Acyl-[acyl-carrier protein] => Acyl phosphate. Acyl-[acyl-carrier protein] + Orthophosphate <=> Acyl phosphate + Acyl-carrier protein (R12240, EC 2.3.1.274). Catalysed by phosphate acyltransferase: plsX (KKHFBJBL_01300).
